One carbon pool by folate in Novosphingobium aromaticivorans DSM 12444
Subsystem of KBase model GCF_000013325.1, a genome-scale metabolic model of Novosphingobium aromaticivorans DSM 12444. It holds 7 reactions and 7 genes.
The model file names no subsystems; reactions are grouped by the subsystem or pathway that their identifiers have in BiGG, VMH, KEGG or MetaCyc, so a group may be only a fragment of its pathway.

1. 5-methyltetrahydrofolate:NADP+ oxidoreductase, EC 1.5.1.20
   NADP + 5-Methyltetrahydrofolate <-> NADPH + H+ + 5-10-Methylenetetrahydrofolate  (cytosol)
   Genes: SARO_RS14505 and SARO_RS16285

2. 5,10-methylenetetrahydrofolate:NADP+ oxidoreductase, EC 1.5.1.5
   NADP + 5-10-Methylenetetrahydrofolate <-> NADPH + 5-10-Methenyltetrahydrofolate  (cytosol)
   Genes: SARO_RS16760 and SARO_RS19830

3. 5,10-Methenyltetrahydrofolate 5-hydrolase(decyclizing), EC 3.5.4.9
   H2O + 5-10-Methenyltetrahydrofolate <-> H+ + 10-Formyltetrahydrofolate  (cytosol)
   Genes: SARO_RS16760 and SARO_RS19830

4. 5-methyltetrahydrofolate:NAD+ oxidoreductase, EC 1.5.1.20
   NAD + 5-Methyltetrahydrofolate <-> NADH + H+ + 5-10-Methylenetetrahydrofolate  (cytosol)
   Genes: SARO_RS14505 and SARO_RS16285

5. 5-Formyltetrahydrofolate cyclo-ligase (ADP-forming), EC 6.3.3.2
   ATP + 5-Formyltetrahydrofolate -> ADP + Phosphate + 5-10-Methenyltetrahydrofolate  (cytosol)
   Genes: SARO_RS09890

6. 5,6,7,8-Tetrahydrofolate:NADP+ oxidoreductase, EC 1.5.1.3
   NADP + Tetrahydrofolate <-> NADPH + H+ + Dihydrofolate  (cytosol)
   Genes: SARO_RS04615 or SARO_RS16555

7. Dihydrofolate:NADP+ oxidoreductase, EC 1.5.1.3
   NADP + Dihydrofolate <-> NADPH + H+ + Folate  (cytosol)
   Genes: SARO_RS04615 or SARO_RS16555